Pseudomonas_E_yamanorum_MAG_01_testmultiplegenomes (TheMEMOLab/SalmonMicrobialGenomeAtlas_SMGA): Nitrogen metabolism
Organism: an organism or community that the file does not name
3 reactions and 3 genes.
The model file names no subsystems; reactions are grouped by the subsystem or pathway that their identifiers have in BiGG, VMH, KEGG or MetaCyc, so a group may be only a fragment of its pathway.

reaction | equation | compartment | EC | gene rule | PMID
NIRBD RXNc | 5 H+ + 3 NADH + Nitrite -> 2 H2O + Ammonium + 3 NAD+ | cytosol | 1.6.6.-, 1.7.1.15, 1.7.1.4 | Pseudomonas_E_yamanorum_MAG_01__testmultiplegenomes.RAST.CDS.3273 and Pseudomonas_E_yamanorum_MAG_01__testmultiplegenomes.RAST.CDS.3274 and Pseudomonas_E_yamanorum_MAG_01__testmultiplegenomes.RAST.CDS.3272 | -
Nitrite reductase NADPH | 5 H+ + 3 NADPH + Nitrite -> 2 H2O + Ammonium + 3 NADP+ | cytosol | 1.7.1.4 | Pseudomonas_E_yamanorum_MAG_01__testmultiplegenomes.RAST.CDS.3273 or Pseudomonas_E_yamanorum_MAG_01__testmultiplegenomes.RAST.CDS.3272 | -
carbamate hydro lyase | 2 H+ + cbmt -> CO2 + Ammonium | cytosol | 3.5.1.110, 4.2.1.104 | unknown gene | -